A KEGG organism pathway
Organism: Pseudomonas orientalis (Prokaryotes > Bacteria > other Gammaproteobacteria > Pseudomonas)
Derived from the reference map by orthology, which does not show that the pathway is active here.
Only part of this genome's gene assignments is listed here.

Reaction sequence 1:
(1) L-Glutamate => N-Acetyl-L-glutamate. Acetyl-CoA + L-Glutamate <=> CoA + N-Acetyl-L-glutamate (R00259, EC 2.3.1.1). Catalysed by glutamate N-acetyltransferase / amino-acid N-acetyltransferase: BOP93_20675; amino-acid N-acetyltransferase: BOP93_24995.
(2) N-Acetyl-L-glutamate => N-Acetyl-L-glutamate 5-phosphate. ATP + N-Acetyl-L-glutamate <=> ADP + N-Acetyl-L-glutamate 5-phosphate (R02649, EC 2.7.2.8). Catalysed by acetylglutamate kinase: BOP93_25605.
(3) N-Acetyl-L-glutamate 5-phosphate => N-Acetyl-L-glutamate 5-semialdehyde. N-Acetyl-L-glutamate 5-semialdehyde + Orthophosphate + NADP+ <=> N-Acetyl-L-glutamate 5-phosphate + NADPH + H+ (R03443, EC 1.2.1.38). Catalysed by N-acetyl-gamma-glutamyl-phosphate reductase: BOP93_23500.
(4) N-Acetyl-L-glutamate 5-semialdehyde => N-Acetylornithine. N-Acetylornithine + 2-Oxoglutarate <=> N-Acetyl-L-glutamate 5-semialdehyde + L-Glutamate (R02283, EC 2.6.1.11). Catalysed by acetylornithine/N-succinyldiaminopimelate aminotransferase: BOP93_07715, BOP93_23840.
(5) N-Acetylornithine => L-Ornithine. N-Acetylornithine + H2O <=> Acetate + L-Ornithine (R00669, EC 3.5.1.16). Catalysed by acetylornithine deacetylase: BOP93_14705, BOP93_25000. Alternatively: N-Acetylornithine + L-Glutamate <=> L-Ornithine + N-Acetyl-L-glutamate (R02282, EC 2.3.1.35). Catalysed by glutamate N-acetyltransferase / amino-acid N-acetyltransferase: BOP93_20675.

Reaction sequence 2 (genes listed for only part of it):
(1) Oxaloacetate + Acetyl-CoA => Citrate. Reaction R00351.
(2) Citrate => Isocitrate. Citrate <=> cis-Aconitate + H2O (R01325, EC 4.2.1.3). Catalysed by aconitate hydratase A / 2-methylisocitrate dehydratase: BOP93_07410. Then: Isocitrate <=> cis-Aconitate + H2O (R01900, EC 4.2.1.3). Catalysed by aconitate hydratase A / 2-methylisocitrate dehydratase: BOP93_07410. Alternatively: Citrate <=> Isocitrate (R01324, EC 4.2.1.3). Catalysed by aconitate hydratase A / 2-methylisocitrate dehydratase: BOP93_07410.
(3) Isocitrate => 2-Oxoglutarate. Isocitrate + NADP+ <=> Oxalosuccinate + NADPH + H+ (R01899, EC 1.1.1.42). Catalysed by isocitrate dehydrogenase: BOP93_15545. Then: Oxalosuccinate <=> 2-Oxoglutarate + CO2 (R00268, EC 1.1.1.42). Catalysed by isocitrate dehydrogenase: BOP93_15545. Alternatively: Isocitrate + NADP+ <=> 2-Oxoglutarate + CO2 + NADPH + H+ (R00267, EC 1.1.1.42). Catalysed by isocitrate dehydrogenase: BOP93_15545.

Reaction sequence 3:
(1) 3-Methyl-2-oxobutanoic acid + Acetyl-CoA => alpha-Isopropylmalate. alpha-Isopropylmalate + CoA <=> Acetyl-CoA + 3-Methyl-2-oxobutanoic acid + H2O (R01213, EC 2.3.3.13). Catalysed by 2-isopropylmalate synthase: BOP93_21250.
(2) alpha-Isopropylmalate => (2R,3S)-3-Isopropylmalate. alpha-Isopropylmalate <=> 2-Isopropylmaleate + H2O (R03968, EC 4.2.1.33). Catalysed by 3-isopropylmalate/(R)-2-methylmalate dehydratase small subunit: BOP93_16975. Then: (2R,3S)-3-Isopropylmalate <=> 2-Isopropylmaleate + H2O (R04001, EC 4.2.1.33). Catalysed by 3-isopropylmalate/(R)-2-methylmalate dehydratase small subunit: BOP93_16975.
(3) (2R,3S)-3-Isopropylmalate => 4-Methyl-2-oxopentanoate. (2R,3S)-3-Isopropylmalate + NAD+ <=> (2S)-2-Isopropyl-3-oxosuccinate + NADH + H+ (R04426, EC 1.1.1.85). Catalysed by 3-isopropylmalate dehydrogenase: BOP93_16965. Then: 4-Methyl-2-oxopentanoate + CO2 <=> (2S)-2-Isopropyl-3-oxosuccinate (R01652). Non-enzymatic.

Further reactions:
Pyruvate => (S)-2-Acetolactate. (S)-2-Acetolactate + CO2 <=> 2 Pyruvate (R00226, EC 2.2.1.6). Catalysed by acetolactate synthase I/II/III large subunit: BOP93_13130.
(R)-2,3-Dihydroxy-3-methylbutanoate => 3-Methyl-2-oxobutanoic acid. (R)-2,3-Dihydroxy-3-methylbutanoate <=> 3-Methyl-2-oxobutanoic acid + H2O (R04441, EC 4.2.1.9). Catalysed by dihydroxy-acid dehydratase: BOP93_24715.
2-Oxobutanoate => (S)-2-Aceto-2-hydroxybutanoate. Pyruvate + 2-Oxobutanoate <=> (S)-2-Aceto-2-hydroxybutanoate + CO2 (R08648, EC 2.2.1.6). Catalysed by acetolactate synthase I/II/III large subunit: BOP93_13130.
(R)-2,3-Dihydroxy-3-methylpentanoate => (S)-3-Methyl-2-oxopentanoic acid. (R)-2,3-Dihydroxy-3-methylpentanoate <=> (S)-3-Methyl-2-oxopentanoic acid + H2O (R05070, EC 4.2.1.9). Catalysed by dihydroxy-acid dehydratase: BOP93_24715.
(R)-2-Methylmalate => 2-Methylmaleate. (R)-2-Methylmalate <=> 2-Methylmaleate + H2O (R03896, EC 4.2.1.35). Catalysed by 3-isopropylmalate/(R)-2-methylmalate dehydratase small subunit: BOP93_16975.
2-Methylmaleate => D-erythro-3-Methylmalate. 2-Methylmaleate + H2O <=> D-erythro-3-Methylmalate (R03898, EC 4.2.1.35). Catalysed by 3-isopropylmalate/(R)-2-methylmalate dehydratase small subunit: BOP93_16975.
D-erythro-3-Methylmalate => 2-Oxobutanoate. 2-Oxobutanoate + CO2 + NADH + H+ <=> D-erythro-3-Methylmalate + NAD+ (R00994, EC 1.1.1.85). Catalysed by 3-isopropylmalate dehydrogenase: BOP93_16965.
L-Aspartate 4-semialdehyde => L-2,4-Diaminobutanoate. L-Glutamate + L-Aspartate 4-semialdehyde <=> 2-Oxoglutarate + L-2,4-Diaminobutanoate (R06977, EC 2.6.1.76). Catalysed by diaminobutyrate-2-oxoglutarate transaminase: BOP93_17980.
2-Oxoglutarate <=> L-Glutamate. L-Alanine + 2-Oxoglutarate <=> Pyruvate + L-Glutamate (R00258, EC 2.6.1.2). Catalysed by alanine-synthesizing transaminase: BOP93_08210.
Links 2-Oxoglutarate + L-Phenylalanine and L-Glutamate + Phenylpyruvate. L-Phenylalanine + 2-Oxoglutarate <=> Phenylpyruvate + L-Glutamate (R00694, EC 2.6.1.1). Catalysed by aspartate aminotransferase: BOP93_18355.
Links 2-Oxoglutarate + L-Tyrosine and L-Glutamate + 3-(4-Hydroxyphenyl)pyruvate. L-Tyrosine + 2-Oxoglutarate <=> 3-(4-Hydroxyphenyl)pyruvate + L-Glutamate (R00734, EC 2.6.1.1). Catalysed by aspartate aminotransferase: BOP93_18355.
2-Oxoglutarate => Succinyl-CoA. 2-Oxoglutarate + CoA + NAD+ <=> Succinyl-CoA + CO2 + NADH + H+ (R08549, EC 1.2.1.105). Catalysed by dihydrolipoyl dehydrogenase: BOP93_08525.
2-Oxoadipate => Glutaryl-CoA. 2-Oxoadipate + CoA + NAD+ <=> Glutaryl-CoA + CO2 + NADH + H+ (R01933, EC 1.2.1.-). Catalysed by dihydrolipoyl dehydrogenase: BOP93_08525.
Pyruvate => Acetyl-CoA. Pyruvate + CoA + NAD+ <=> Acetyl-CoA + CO2 + NADH + H+ (R00209, EC 1.2.1.104). Catalysed by pyruvate dehydrogenase E1 component: BOP93_02145, BOP93_16095; dihydrolipoyl dehydrogenase: BOP93_08525.
3-Methyl-2-oxobutanoic acid => 2-Methylpropanoyl-CoA. 3-Methyl-2-oxobutanoic acid + CoA + NAD+ <=> 2-Methylpropanoyl-CoA + CO2 + NADH + H+ (R01210, EC 1.2.1.25). Catalysed by dihydrolipoyl dehydrogenase: BOP93_08525; 2-oxoisovalerate dehydrogenase E2 component (dihydrolipoyl transacylase): BOP93_16315.
(S)-3-Methyl-2-oxopentanoic acid => (S)-2-Methylbutanoyl-CoA. (S)-3-Methyl-2-oxopentanoic acid + CoA + NAD+ <=> (S)-2-Methylbutanoyl-CoA + CO2 + NADH + H+ (R03171, EC 1.2.1.25). Catalysed by dihydrolipoyl dehydrogenase: BOP93_08525; 2-oxoisovalerate dehydrogenase E2 component (dihydrolipoyl transacylase): BOP93_16315.
Oxaloacetate <=> L-Aspartate. L-Aspartate + 2-Oxoglutarate <=> Oxaloacetate + L-Glutamate (R00355, EC 2.6.1.1). Catalysed by aspartate aminotransferase: BOP93_18355.
alpha-Isopropylmalate => (2R,3S)-3-Isopropylmalate. (2R,3S)-3-Isopropylmalate <=> alpha-Isopropylmalate (R10170, EC 4.2.1.33). Catalysed by 3-isopropylmalate/(R)-2-methylmalate dehydratase small subunit: BOP93_16975.
(2R,3S)-3-Isopropylmalate => 4-Methyl-2-oxopentanoate. (2R,3S)-3-Isopropylmalate + NAD+ <=> 4-Methyl-2-oxopentanoate + CO2 + NADH + H+ (R10052, EC 1.1.1.85). Catalysed by 3-isopropylmalate dehydrogenase: BOP93_16965.
4-Methyl-2-oxopentanoate => 3-Methylbutanoyl-CoA. 4-Methyl-2-oxopentanoate + CoA + NAD+ <=> 3-Methylbutanoyl-CoA + CO2 + NADH + H+ (R01651, EC 1.2.1.25). Catalysed by dihydrolipoyl dehydrogenase: BOP93_08525; 2-oxoisovalerate dehydrogenase E2 component (dihydrolipoyl transacylase): BOP93_16315.

This pathway is 2-Oxocarboxylic acid metabolism - Pseudomonas orientalis.
KEGG pathway poi01210
Class: Pathway map

2-Oxocarboxylic acids, also called 2-oxo acids and alpha-keto acids, are the most elementary set of metabolites that includes pyruvate (2-oxopropanoate), 2-oxobutanoate, oxaloacetate (2-oxosuccinate) and 2-oxoglutarate. This diagram illustrates the architecture of chain extension and modification reaction modules for 2-oxocarboxylic acids. The chain extension module RM001 is a tricarboxylic pathway where acetyl-CoA derived carbon is used to extend the chain length by one. The chain modification modules RM002 (including RM032) and RM033, together with a reductive amination step (RC00006 or RC00036), generate basic and branched-chain amino acids, respectively. The modification module RM030 is used in the biosynthesis of glucosinolates, a class of plant secondary metabolites, for conversion to oxime followed by addition of thio-glucose moiety. Furthermore, the chain extension from 2-oxoadipate to 2-oxosuberate is followed by coenzyme B biosynthesis in methonogenic archaea.

Modules complete in this genome:
Valine/isoleucine biosynthesis, pyruvate => valine / 2-oxobutanoate => isoleucine (M00019)
Ornithine biosynthesis, glutamate => ornithine (M00028)
Citrate cycle, first carbon oxidation, oxaloacetate => 2-oxoglutarate (M00010)
Citrate cycle, second carbon oxidation, 2-oxoglutarate => oxaloacetate (M00011)
Leucine biosynthesis, 2-oxoisovalerate => 2-oxoisocaproate (M00432)

Related pathways:
Citrate cycle (TCA cycle); Arginine biosynthesis; Alanine, aspartate and glutamate metabolism; Glycine, serine and threonine metabolism; Cysteine and methionine metabolism; Valine, leucine and isoleucine biosynthesis; Lysine biosynthesis; Lysine degradation; Pyruvate metabolism; Propanoate metabolism; Methane metabolism
